Tyrosine, Tryptophan, and Phenylalanine Metabolism in an organism or community that the file does not name
Subsystem of M4_S151.asm1 (Gibbons-Lab/2023_cdiff_venturelli), a genome-scale metabolic model of an organism or community that the file does not name. It holds 12 reactions and 18 genes.
The model file names no subsystems; reactions are grouped by the subsystem or pathway that their identifiers have in BiGG, VMH, KEGG or MetaCyc, so a group may be only a fragment of its pathway.

1. 3-deoxy-D-arabino-heptulosonate 7-phosphate synthetase, EC 2.5.1.54
   D-Erythrose 4-phosphate + H2O + Phosphoenolpyruvate -> 2-Dehydro-3-deoxy-D-arabino-heptonate 7-phosphate + Phosphate  (cytosol)
   Genes: M4_S151_k141_73_205 or M4_S151_k141_9_47

2. 3-dehydroquinate synthase, EC 4.2.3.4
   2-Dehydro-3-deoxy-D-arabino-heptonate 7-phosphate -> 3-Dehydroquinate + Phosphate  (cytosol)
   Genes: M4_S151_k141_73_206

3. 3-dehydroquinate dehydratase, irreversible, EC 4.2.1.10
   3-Dehydroquinate -> 3-Dehydroshikimate + H2O  (cytosol)
   Genes: M4_S151_k141_48_25 or M4_S151_k141_67_53 or M4_S151_k141_76_146

4. Shikimate dehydrogenase, EC 1.1.1.25, 1.1.1.282
   3-Dehydroshikimate + H+ + NADPH <-> NADP+ + Shikimate  (cytosol)
   Genes: M4_S151_k141_53_12 or M4_S151_k141_73_210

5. Shikimate kinase, EC 2.7.1.71
   ATP + Shikimate -> ADP + H+ + Shikimate 5-phosphate  (cytosol)
   Genes: M4_S151_k141_73_211

6. 3-phosphoshikimate 1-carboxyvinyltransferase, EC 2.5.1.19
   Phosphoenolpyruvate + Shikimate 5-phosphate <-> 5-O-(1-Carboxyvinyl)-3-phosphoshikimate + Phosphate  (cytosol)
   Genes: M4_S151_k141_73_207

7. Chorismate synthase, EC 4.2.3.5
   5-O-(1-Carboxyvinyl)-3-phosphoshikimate -> Chorismate + Phosphate  (cytosol)
   Genes: M4_S151_k141_73_208

8. Chorismate mutase, EC 5.4.99.5
   Chorismate -> Prephenate  (cytosol)
   Genes: M4_S151_k141_73_209

9. Prephenate dehydrogenase, EC 1.3.1.12
   NAD+ + Prephenate -> 3-(4-Hydroxyphenyl)pyruvate + CO2 + NADH  (cytosol)
   Genes: M4_S151_k141_73_212

10. Tyrosine transaminase, EC 2.6.1.1, 2.6.1.5, 2.6.1.57, 2.6.1.9
   2-Oxoglutarate + L-Tyrosine <-> 3-(4-Hydroxyphenyl)pyruvate + L-Glutamate  (cytosol)
   Genes: M4_S151_k141_15_88 or M4_S151_k141_58_1 or M4_S151_k141_76_128 or M4_S151_k141_7_20 or M4_S151_k141_9_167

11. Phenylalanine transaminase, EC 2.6.1.1, 2.6.1.5, 2.6.1.57, 2.6.1.9
   2-Oxoglutarate + L-Phenylalanine <-> L-Glutamate + Phenylpyruvate  (cytosol)
   Genes: M4_S151_k141_15_88 or M4_S151_k141_58_1 or M4_S151_k141_76_128 or M4_S151_k141_7_20 or M4_S151_k141_9_167

12. Prephenate dehydratase, EC 4.2.1.51, 4.2.1.91
   H+ + Prephenate -> CO2 + H2O + Phenylpyruvate  (cytosol)
   Genes: M4_S151_k141_73_209